Pentose phosphate pathway in Enterococcus phoeniculicola ATCC BAA 412
Subsystem of EMBL GEMs Enterococcus phoeniculicola ATCC BAA 412, a genome-scale metabolic model of Enterococcus phoeniculicola ATCC BAA 412. It holds 11 reactions and 15 genes.
The model file names no subsystems; reactions are grouped by the subsystem or pathway that their identifiers have in BiGG, VMH, KEGG or MetaCyc, so a group may be only a fragment of its pathway.

- 2-Dehydro-3-deoxy-D-gluconate 6-phosphate → Glyceraldehyde 3-phosphate + Pyruvate in the cytosol. 2-dehydro-3-deoxy-phosphogluconate aldolase (EC 4.1.2.55), encoded by WP_010768808.1 or WP_010769849.1.
- Glyceraldehyde 3-phosphate + Sedoheptulose 7-phosphate ⇌ D-Erythrose 4-phosphate + D-Fructose 6-phosphate in the cytosol. Transaldolase (EC 2.2.1.2), encoded by WP_010768759.1.
- Sedoheptulose 1,7-bisphosphate ⇌ Dihydroxyacetone phosphate + D-Erythrose 4-phosphate in the cytosol. Sedoheptulose 1,7-bisphosphate D-glyceraldehyde-3-phosphate-lyase (EC 4.1.2.13), encoded by WP_010767115.1 or WP_010769972.1.
- D-Erythrose 4-phosphate + D-Xylulose 5-phosphate ⇌ D-Fructose 6-phosphate + Glyceraldehyde 3-phosphate in the cytosol. Transketolase (EC 2.2.1.1), encoded by WP_010768750.1 or (WP_010768157.1 and WP_010768158.1).
- Alpha-D-Ribose 5-phosphate + D-Xylulose 5-phosphate ⇌ Glyceraldehyde 3-phosphate + Sedoheptulose 7-phosphate in the cytosol. Transketolase (EC 2.2.1.1), encoded by WP_010768750.1 or (WP_010768157.1 and WP_010768158.1).
- D-Glucose 6-phosphate + NADP+ ⇌ 6-phospho-D-glucono-1,5-lactone + H+ + NADPH in the cytosol. Glucose 6-phosphate dehydrogenase (EC 1.1.1.49), encoded by WP_010767170.1.
- 6-phospho-D-glucono-1,5-lactone + H2O → 6-Phospho-D-gluconate + H+ in the cytosol. 6-phosphogluconolactonase (EC 3.1.1.31), encoded by WP_010769479.1.
- 6-Phospho-D-gluconate + NADP+ → CO2 + NADPH + D-Ribulose 5-phosphate in the cytosol. Phosphogluconate dehydrogenase (EC 1.1.1.44), encoded by WP_010768847.1.
- D-Ribulose 5-phosphate ⇌ D-Xylulose 5-phosphate in the cytosol. Ribulose 5-phosphate 3-epimerase (EC 5.1.3.1), encoded by WP_010766931.1.
- Alpha-D-Ribose 5-phosphate ⇌ D-Ribulose 5-phosphate in the cytosol. Ribose-5-phosphate isomerase (EC 5.3.1.6), encoded by WP_010767909.1 or WP_010768760.1.
- D-Glucose 6-phosphate ⇌ Beta D glucose 6 phosphate in the cytosol. Glucose 6 phosphate isomerase (EC 5.3.1.9), encoded by WP_010768872.1.

Genes: WP_010768808.1, WP_010769849.1, WP_010767115.1, WP_010769972.1, WP_010767170.1, WP_010768872.1, WP_010768847.1, WP_010769479.1, WP_010766931.1, WP_010767909.1, WP_010768760.1, WP_010768759.1, WP_010768750.1, WP_010768157.1, WP_010768158.1